Cardiolipin Biosynthesis CL(14:0/18:4(6Z,9Z,12Z,15Z)/22:5(7Z,10Z,13Z,16Z,19Z)/18:2(9Z,12Z)) (PW203149)

Organism: Homo sapiens
Category: Metabolic

Description:
Cardiolipin (CL) is an important component of the inner mitochondrial membrane where it constitutes about 20% of the total lipid composition. It is essential for the optimal function of numerous enzymes that are involved in mitochondrial energy metabolism (Wikipedia). Cardiolipin biosynthesis occurs mainly in the mitochondria, but there also exists an alternative synthesis route for CDP-diacylglycerol that takes place in the endoplasmic reticulum. This second route may supplement this pathway. All membrane-localized enzymes are coloured dark green in the image. First, dihydroxyacetone phosphate (or glycerone phosphate) from glycolysis is used by the cytosolic enzyme glycerol-3-phosphate dehydrogenase [NAD(+)] to synthesize sn-glycerol 3-phosphate. Second, the mitochondrial outer membrane enzyme glycerol-3-phosphate acyltransferase esterifies an acyl-group to the sn-1 position of sn-glycerol 3-phosphate to form 1-acyl-sn-glycerol 3-phosphate (lysophosphatidic acid or LPA). Third, the enzyme 1-acyl-sn-glycerol-3-phosphate acyltransferase converts LPA into phosphatidic acid (PA or 1,2-diacyl-sn-glycerol 3-phosphate) by esterifying an acyl-group to the sn-2 position of the glycerol backbone. PA is then transferred to the inner mitochondrial membrane to continue cardiolipin synthesis. Fourth, magnesium-dependent phosphatidate cytidylyltransferase catalyzes the conversion of PA into CDP-diacylglycerol. Fifth, CDP-diacylglycerol--glycerol-3-phosphate 3-phosphatidyltransferase synthesizes phosphatidylglycerophosphate (PGP). Sixth, phosphatidylglycerophosphatase and protein-tyrosine phosphatase dephosphorylates PGP to form phosphatidylglycerol (PG). Last, cardiolipin synthase catalyzes the synthesis of cardiolipin by transferring a phosphatidyl group from a second CDP-diacylglycerol to PG. It requires a divalent metal cation cofactor.

Reactions among these elements:
1. Dihydroxyacetone phosphate + NADH => Glycerol 3-phosphate + NAD; catalysed by Glycerol-3-phosphate dehydrogenase [NAD(+)], cytoplasmic (GPD1)
2. Tetradecanoyl-CoA  + Glycerol 3-phosphate => Coenzyme A + LysoPA(14:0/0:0); catalysed by Glycerol-3-phosphate acyltransferase (GPAM), glycerol-3-phosphate acyltransferase
3. LysoPA(14:0/0:0) + Stearidonoyl-CoA => Coenzyme A + PA(14:0/18:4(6Z,9Z,12Z,15Z)); catalysed by 1-Acyl-sn-glycerol-3-phosphate acyltransferase epsilon

Proteins:
Glycerol-3-phosphate dehydrogenase [NAD(+)], cytoplasmic (GPD1, P21695); 1-Acyl-sn-glycerol-3-phosphate acyltransferase epsilon (AGPAT5, Q9NUQ2); Phosphatidate cytidylyltransferase 2 (CDS2, O95674); CDP-diacylglycerol--glycerol-3-phosphate 3-phosphatidyltransferase, mitochondrial (PGS1, Q32NB8); Phosphatidylglycerophosphatase and protein-tyrosine phosphatase 1 (PTPMT1, Q8WUK0); Cardiolipin synthase (CRLS1, Q9UJA2); Glycerol-3-phosphate acyltransferase

Genes in the diagram:
GPAM

Metabolites:
CDP-DG(22:5(7Z,10Z,13Z,16Z,19Z)/18:2(9Z,12Z)); Coenzyme A; Cytidine monophosphate; Cytidine triphosphate; Dihydroxyacetone phosphate; Glycerol 3-phosphate; Hydrogen Ion; LysoPA(14:0/0:0); NAD; NADH; PA(14:0/18:4(6Z,9Z,12Z,15Z)); PG(16:0/16:0); Phosphate; Pyrophosphate; Stearidonoyl-CoA; Tetradecanoyl-CoA ; Water

References:
PMID 16678169, PMID 21173190, PMID 22409430, PMID 16460752